A KEGG organism pathway
Organism: Macrococcus epidermidis (Prokaryotes > Bacteria > Bacilli > Macrococcus)
Projected from a reference pathway through KEGG orthologs, so not all of it need apply to this organism.
Only part of this genome's gene assignments is listed here. (part 1 of 2)

Reaction sequence 1
(1) GTP <=> 2,5-Diamino-6-(5-phospho-D-ribosylamino)pyrimidin-4(3H)-one. GTP + 4 H2O <=> Formate + 2,5-Diamino-6-(5-phospho-D-ribosylamino)pyrimidin-4(3H)-one + 2 Orthophosphate (R00425, EC 3.5.4.25). Catalysed by 3,4-dihydroxy 2-butanone 4-phosphate synthase / GTP cyclohydrolase II: ribB (KFV12_09695).
(2) 2,5-Diamino-6-(5-phospho-D-ribosylamino)pyrimidin-4(3H)-one <=> 5-Amino-6-(5'-phosphoribosylamino)uracil. 2,5-Diamino-6-(5-phospho-D-ribosylamino)pyrimidin-4(3H)-one + H2O <=> 5-Amino-6-(5'-phosphoribosylamino)uracil + Ammonia (R03459, EC 3.5.4.26). Catalysed by diaminohydroxyphosphoribosylaminopyrimidine deaminase / 5-amino-6-(5-phosphoribosylamino)uracil reductase: ribD (KFV12_09705).
(3) 5-Amino-6-(5'-phosphoribosylamino)uracil <=> 5-Amino-6-(5'-phospho-D-ribitylamino)uracil. 5-Amino-6-(5'-phospho-D-ribitylamino)uracil + NADP+ <=> 5-Amino-6-(5'-phosphoribosylamino)uracil + NADPH + H+ (R03458, EC 1.1.1.193). Catalysed by diaminohydroxyphosphoribosylaminopyrimidine deaminase / 5-amino-6-(5-phosphoribosylamino)uracil reductase: ribD.
(4) 5-Amino-6-(5'-phospho-D-ribitylamino)uracil <=> 5-Amino-6-(1-D-ribitylamino)uracil. 5-Amino-6-(5'-phospho-D-ribitylamino)uracil + H2O <=> 5-Amino-6-(1-D-ribitylamino)uracil + Orthophosphate (R07280, EC 3.1.3.104). Catalysed by 5-amino-6-(5-phospho-D-ribitylamino)uracil phosphatase: KFV12_04510.
(5) New starting compound: D-Ribulose 5-phosphate <=> L-3,4-Dihydroxybutan-2-one 4-phosphate. D-Ribulose 5-phosphate <=> L-3,4-Dihydroxybutan-2-one 4-phosphate + Formate (R07281, EC 4.1.99.12). Catalysed by 3,4-dihydroxy 2-butanone 4-phosphate synthase / GTP cyclohydrolase II: ribB.
(6) 5-Amino-6-(1-D-ribitylamino)uracil + L-3,4-Dihydroxybutan-2-one 4-phosphate <=> 6,7-Dimethyl-8-(D-ribityl)lumazine. 5-Amino-6-(1-D-ribitylamino)uracil + L-3,4-Dihydroxybutan-2-one 4-phosphate <=> 6,7-Dimethyl-8-(D-ribityl)lumazine + 2 H2O + Orthophosphate (R04457, EC 2.5.1.78). Catalysed by 6,7-dimethyl-8-ribityllumazine synthase: KFV12_09690.
(7) 6,7-Dimethyl-8-(D-ribityl)lumazine <=> Riboflavin. 2 6,7-Dimethyl-8-(D-ribityl)lumazine <=> Riboflavin + 5-Amino-6-(1-D-ribitylamino)uracil (R00066, EC 2.5.1.9). Catalysed by riboflavin synthase: KFV12_09700.
(8) Riboflavin <=> FMN. ATP + Riboflavin <=> ADP + FMN (R00549, EC 2.7.1.26). Catalysed by riboflavin kinase / FMN adenylyltransferase: KFV12_06125.
(9) FMN <=> FAD. ATP + FMN <=> Diphosphate + FAD (R00161, EC 2.7.7.2). Catalysed by riboflavin kinase / FMN adenylyltransferase: KFV12_06125.

Reaction sequence 2
(1) Chorismate <=> Isochorismate (R01717, EC 5.4.4.2). Catalysed by menaquinone-specific isochorismate synthase: KFV12_10125.
(2) Isochorismate <=> 2-Succinyl-5-enolpyruvyl-6-hydroxy-3-cyclohexene-1-carboxylate. Isochorismate + 2-Oxoglutarate <=> 2-Succinyl-5-enolpyruvyl-6-hydroxy-3-cyclohexene-1-carboxylate + CO2 (R08165, EC 2.2.1.9). Catalysed by 2-succinyl-5-enolpyruvyl-6-hydroxy-3-cyclohexene-1-carboxylate synthase: menD (KFV12_10120).
(3) 2-Succinyl-5-enolpyruvyl-6-hydroxy-3-cyclohexene-1-carboxylate <=> (1R,6R)-6-Hydroxy-2-succinylcyclohexa-2,4-diene-1-carboxylate. 2-Succinyl-5-enolpyruvyl-6-hydroxy-3-cyclohexene-1-carboxylate <=> (1R,6R)-6-Hydroxy-2-succinylcyclohexa-2,4-diene-1-carboxylate + Pyruvate (R08166, EC 4.2.99.20). Catalysed by 2-succinyl-6-hydroxy-2,4-cyclohexadiene-1-carboxylate synthase: menH (KFV12_10115).
(4) (1R,6R)-6-Hydroxy-2-succinylcyclohexa-2,4-diene-1-carboxylate <=> 2-Succinylbenzoate. 2-Succinylbenzoate + H2O <=> (1R,6R)-6-Hydroxy-2-succinylcyclohexa-2,4-diene-1-carboxylate (R04031, EC 4.2.1.113). Catalysed by o-succinylbenzoate synthase: KFV12_10095.
(5) 2-Succinylbenzoate <=> 2-Succinylbenzoyl-CoA. ATP + 2-Succinylbenzoate + CoA <=> AMP + Diphosphate + 2-Succinylbenzoyl-CoA (R04030, EC 6.2.1.26). Catalysed by o-succinylbenzoate---CoA ligase: menE (KFV12_10100).
(6) 2-Succinylbenzoyl-CoA <=> 1,4-Dihydroxy-2-naphthoyl-CoA. 2-Succinylbenzoyl-CoA <=> 1,4-Dihydroxy-2-naphthoyl-CoA + H2O (R07263, EC 4.1.3.36). Catalysed by naphthoate synthase: menB (KFV12_10110).
(7) 1,4-Dihydroxy-2-naphthoyl-CoA <=> 1,4-Dihydroxy-2-naphthoate. 1,4-Dihydroxy-2-naphthoyl-CoA + H2O <=> 1,4-Dihydroxy-2-naphthoate + CoA (R07262, EC 3.1.2.28). Catalysed by 1,4-dihydroxy-2-naphthoyl-CoA hydrolase: KFV12_04355.
(8) 1,4-Dihydroxy-2-naphthoate + all-trans-Polyprenyl diphosphate <=> Demethylmenaquinol. all-trans-Polyprenyl diphosphate + 1,4-Dihydroxy-2-naphthoate <=> Demethylmenaquinol + Diphosphate + CO2 (R10757, EC 2.5.1.74). Catalysed by 1,4-dihydroxy-2-naphthoate polyprenyltransferase: KFV12_10130.
(9) Demethylmenaquinol <=> Menaquinol. Demethylmenaquinol + S-Adenosyl-L-methionine <=> Menaquinol + S-Adenosyl-L-homocysteine (R09736, EC 2.1.1.163). Catalysed by demethylmenaquinone methyltransferase / 2-methoxy-6-polyprenyl-1,4-benzoquinol methylase: KFV12_07715.

Reaction sequence 3
(1) D-Glyceraldehyde 3-phosphate + Pyruvate <=> 1-Deoxy-D-xylulose 5-phosphate. Pyruvate + D-Glyceraldehyde 3-phosphate <=> 1-Deoxy-D-xylulose 5-phosphate + CO2 (R05636, EC 2.2.1.7). Catalysed by 1-deoxy-D-xylulose-5-phosphate synthase: dxs (KFV12_08105).
(2) 1-Deoxy-D-xylulose 5-phosphate <=> 2-C-Methyl-D-erythritol 4-phosphate. 2-C-Methyl-D-erythritol 4-phosphate + NADP+ <=> 1-Deoxy-D-xylulose 5-phosphate + NADPH + H+ (R05688, EC 1.1.1.267). Catalysed by 1-deoxy-D-xylulose-5-phosphate reductoisomerase: KFV12_06050.
(3) 2-C-Methyl-D-erythritol 4-phosphate <=> 4-(Cytidine 5'-diphospho)-2-C-methyl-D-erythritol. 2-C-Methyl-D-erythritol 4-phosphate + CTP <=> 4-(Cytidine 5'-diphospho)-2-C-methyl-D-erythritol + Diphosphate (R05633, EC 2.7.7.60). Catalysed by 2-C-methyl-D-erythritol 4-phosphate cytidylyltransferase: ispD (KFV12_12675).
(4) 4-(Cytidine 5'-diphospho)-2-C-methyl-D-erythritol <=> 2-Phospho-4-(cytidine 5'-diphospho)-2-C-methyl-D-erythritol. 4-(Cytidine 5'-diphospho)-2-C-methyl-D-erythritol + ATP <=> 2-Phospho-4-(cytidine 5'-diphospho)-2-C-methyl-D-erythritol + ADP (R05634, EC 2.7.1.148). Catalysed by 4-diphosphocytidyl-2-C-methyl-D-erythritol kinase: KFV12_12920.
(5) 2-Phospho-4-(cytidine 5'-diphospho)-2-C-methyl-D-erythritol <=> 2-C-Methyl-D-erythritol 2,4-cyclodiphosphate. 2-Phospho-4-(cytidine 5'-diphospho)-2-C-methyl-D-erythritol <=> 2-C-Methyl-D-erythritol 2,4-cyclodiphosphate + CMP (R05637, EC 4.6.1.12). Catalysed by 2-C-methyl-D-erythritol 2,4-cyclodiphosphate synthase: KFV12_12670.
(6) 2-C-Methyl-D-erythritol 2,4-cyclodiphosphate <=> 1-Hydroxy-2-methyl-2-butenyl 4-diphosphate. 2-C-Methyl-D-erythritol 2,4-cyclodiphosphate + 2 Reduced ferredoxin <=> 1-Hydroxy-2-methyl-2-butenyl 4-diphosphate + H2O + 2 Oxidized ferredoxin (R08689, EC 1.17.7.1). Catalysed by (E)-4-hydroxy-3-methylbut-2-enyl-diphosphate synthase: ispG (KFV12_08300). Alternatively: 1-Hydroxy-2-methyl-2-butenyl 4-diphosphate + H2O + Oxidized flavodoxin <=> 2-C-Methyl-D-erythritol 2,4-cyclodiphosphate + Reduced flavodoxin (R10859, EC 1.17.7.3). Catalysed by (E)-4-hydroxy-3-methylbut-2-enyl-diphosphate synthase: ispG.
(7) 1-Hydroxy-2-methyl-2-butenyl 4-diphosphate <=> Isopentenyl diphosphate. 1-Hydroxy-2-methyl-2-butenyl 4-diphosphate + 2 Reduced ferredoxin + 2 H+ <=> Isopentenyl diphosphate + 2 Oxidized ferredoxin + H2O (R05884, EC 1.17.7.4). Catalysed by 4-hydroxy-3-methylbut-2-en-1-yl diphosphate reductase: KFV12_08335.
(8) Isopentenyl diphosphate <=> Dimethylallyl diphosphate (R01123, EC 5.3.3.2). Catalysed by isopentenyl-diphosphate Delta-isomerase: fni (KFV12_00555).

Reaction sequence 4
(1) Phosphoenolpyruvate + D-Erythrose 4-phosphate <=> 2-Dehydro-3-deoxy-D-arabino-heptonate 7-phosphate. Phosphoenolpyruvate + D-Erythrose 4-phosphate + H2O <=> 2-Dehydro-3-deoxy-D-arabino-heptonate 7-phosphate + Orthophosphate (R01826, EC 2.5.1.54). Catalysed by 3-deoxy-7-phosphoheptulonate synthase / chorismate mutase: KFV12_09505.
(2) 2-Dehydro-3-deoxy-D-arabino-heptonate 7-phosphate <=> 3-Dehydroquinate. 2-Dehydro-3-deoxy-D-arabino-heptonate 7-phosphate <=> 3-Dehydroquinate + Orthophosphate (R03083, EC 4.2.3.4). Catalysed by 3-dehydroquinate synthase: KFV12_07610.
(3) 3-Dehydroquinate <=> 3-Dehydroshikimate. 3-Dehydroquinate <=> 3-Dehydroshikimate + H2O (R03084, EC 4.2.1.10). Catalysed by 3-dehydroquinate dehydratase I: aroD (KFV12_04170).
(4) 3-Dehydroshikimate <=> Shikimate. Shikimate + NADP+ <=> 3-Dehydroshikimate + NADPH + H+ (R02413, EC 1.1.1.25). Catalysed by shikimate dehydrogenase: aroE (KFV12_08535).
(5) Shikimate <=> Shikimate 3-phosphate. ATP + Shikimate <=> ADP + Shikimate 3-phosphate (R02412, EC 2.7.1.71). Catalysed by shikimate kinase: KFV12_08185.
(6) Shikimate 3-phosphate <=> 5-O-(1-Carboxyvinyl)-3-phosphoshikimate. Phosphoenolpyruvate + Shikimate 3-phosphate <=> Orthophosphate + 5-O-(1-Carboxyvinyl)-3-phosphoshikimate (R03460, EC 2.5.1.19). Catalysed by 3-phosphoshikimate 1-carboxyvinyltransferase: aroA (KFV12_07605).
(7) 5-O-(1-Carboxyvinyl)-3-phosphoshikimate <=> Chorismate. 5-O-(1-Carboxyvinyl)-3-phosphoshikimate <=> Chorismate + Orthophosphate (R01714, EC 4.2.3.5). Catalysed by chorismate synthase: aroC (KFV12_07615).

Reaction sequence 5
(1) L-Aspartate <=> 4-Phospho-L-aspartate. ATP + L-Aspartate <=> ADP + 4-Phospho-L-aspartate (R00480, EC 2.7.2.4). Catalysed by aspartate kinase: KFV12_06400, KFV12_07210.
(2) 4-Phospho-L-aspartate <=> L-Aspartate 4-semialdehyde. L-Aspartate 4-semialdehyde + Orthophosphate + NADP+ <=> 4-Phospho-L-aspartate + NADPH + H+ (R02291, EC 1.2.1.11). Catalysed by aspartate-semialdehyde dehydrogenase: KFV12_07215.
(3) L-Aspartate 4-semialdehyde <=> L-Homoserine. L-Homoserine + NAD+ <=> L-Aspartate 4-semialdehyde + NADH + H+ (R01773, EC 1.1.1.3). Catalysed by homoserine dehydrogenase: KFV12_06405. Alternatively: L-Homoserine + NADP+ <=> L-Aspartate 4-semialdehyde + NADPH + H+ (R01775, EC 1.1.1.3). Catalysed by homoserine dehydrogenase: KFV12_06405.
(4) L-Homoserine <=> O-Phospho-L-homoserine. ATP + L-Homoserine <=> ADP + O-Phospho-L-homoserine (R01771, EC 2.7.1.39). Catalysed by homoserine kinase: KFV12_06415.
(5) O-Phospho-L-homoserine <=> L-Threonine. O-Phospho-L-homoserine + H2O <=> L-Threonine + Orthophosphate (R01466, EC 4.2.3.1). Catalysed by threonine synthase: KFV12_06410.

Reaction sequence 6
(1) L-Valine <=> 3-Methyl-2-oxobutanoic acid. L-Valine + 2-Oxoglutarate <=> 3-Methyl-2-oxobutanoic acid + L-Glutamate (R01214, EC 2.6.1.42). Catalysed by branched-chain amino acid aminotransferase: KFV12_12515.
(2) 3-Methyl-2-oxobutanoic acid <=> 2-Dehydropantoate. 5,10-Methylenetetrahydrofolate + 3-Methyl-2-oxobutanoic acid + H2O <=> Tetrahydrofolate + 2-Dehydropantoate (R01226, EC 2.1.2.11). Catalysed by 3-methyl-2-oxobutanoate hydroxymethyltransferase: panB (KFV12_06430).
(3) 2-Dehydropantoate <=> (R)-Pantoate. (R)-Pantoate + NADP+ <=> 2-Dehydropantoate + NADPH + H+ (R02472, EC 1.1.1.169). Catalysed by 2-dehydropantoate 2-reductase: KFV12_06425, KFV12_10185.
(4) New starting compound: L-Aspartate <=> beta-Alanine. L-Aspartate <=> beta-Alanine + CO2 (R00489, EC 4.1.1.11). Catalysed by aspartate 1-decarboxylase: panD (KFV12_06440).
(5) (R)-Pantoate + beta-Alanine <=> Pantothenate. ATP + (R)-Pantoate + beta-Alanine <=> AMP + Diphosphate + Pantothenate (R02473, EC 6.3.2.1). Catalysed by pantoate--beta-alanine ligase: panC (KFV12_06435).

Reaction sequence 7
(1) Dimethylallyl diphosphate + Isopentenyl diphosphate <=> Geranyl diphosphate. Dimethylallyl diphosphate + Isopentenyl diphosphate <=> Diphosphate + Geranyl diphosphate (R01658, EC 2.5.1.1). Catalysed by geranylgeranyl diphosphate synthase, type II: KFV12_08110.
(2) Geranyl diphosphate + Isopentenyl diphosphate <=> trans,trans-Farnesyl diphosphate. Geranyl diphosphate + Isopentenyl diphosphate <=> Diphosphate + trans,trans-Farnesyl diphosphate (R02003, EC 2.5.1.10). Catalysed by geranylgeranyl diphosphate synthase, type II: KFV12_08110.
(3) trans,trans-Farnesyl diphosphate + Isopentenyl diphosphate <=> Geranylgeranyl diphosphate. trans,trans-Farnesyl diphosphate + Isopentenyl diphosphate <=> Diphosphate + Geranylgeranyl diphosphate (R02061, EC 2.5.1.29). Catalysed by geranylgeranyl diphosphate synthase, type II: KFV12_08110.

Reaction sequence 8
(1) L-Serine <=> O-Acetyl-L-serine. L-Serine + Acetyl-CoA <=> O-Acetyl-L-serine + CoA (R00586, EC 2.3.1.30). Catalysed by serine O-acetyltransferase: cysE (KFV12_12660).
(2) O-Acetyl-L-serine + Hydrogen sulfide <=> L-Cysteine. O-Acetyl-L-serine + Hydrogen sulfide <=> L-Cysteine + Acetate (R00897, EC 2.5.1.47). Catalysed by cysteine synthase: cysK (KFV12_12830).

Reaction sequence 9 (genes listed for only part of it)
(1) L-Glutamate <=> L-Glutamyl-tRNA(Glu). Reaction R05578.
(2) L-Glutamyl-tRNA(Glu) <=> (S)-4-Amino-5-oxopentanoate. L-Glutamyl-tRNA(Glu) + NADPH + H+ <=> (S)-4-Amino-5-oxopentanoate + tRNA(Glu) + NADP+ (R04109, EC 1.2.1.70). Catalysed by glutamyl-tRNA reductase: KFV12_08890.
(3) (S)-4-Amino-5-oxopentanoate <=> 5-Aminolevulinate. 5-Aminolevulinate <=> (S)-4-Amino-5-oxopentanoate (R02272, EC 5.4.3.8). Catalysed by glutamate-1-semialdehyde 2,1-aminomutase: hemL (KFV12_08865), KFV12_10625.
(4) 5-Aminolevulinate <=> Porphobilinogen. 2 5-Aminolevulinate <=> Porphobilinogen + 2 H2O (R00036, EC 4.2.1.24). Catalysed by porphobilinogen synthase: hemB (KFV12_08870).
(5) Porphobilinogen <=> Hydroxymethylbilane. 4 Porphobilinogen + H2O <=> Hydroxymethylbilane + 4 Ammonia (R00084, EC 2.5.1.61). Catalysed by hydroxymethylbilane synthase: hemC (KFV12_08880).
(6) Hydroxymethylbilane <=> Uroporphyrinogen III. Hydroxymethylbilane <=> Uroporphyrinogen III + H2O (R03165, EC 4.2.1.75). Catalysed by uroporphyrinogen-III synthase: KFV12_08875.
(7) Uroporphyrinogen III <=> Coproporphyrinogen III. Uroporphyrinogen III <=> Coproporphyrinogen III + 4 CO2 (R03197, EC 4.1.1.37). Catalysed by uroporphyrinogen decarboxylase: hemE (KFV12_10225).
(8) Coproporphyrinogen III <=> Protoporphyrinogen IX. Coproporphyrinogen III + 2 S-Adenosyl-L-methionine <=> Protoporphyrinogen IX + 2 CO2 + 2 L-Methionine + 2 5'-Deoxyadenosine (R06895, EC 1.3.98.3). Catalysed by oxygen-independent coproporphyrinogen III oxidase: KFV12_10285.
(9) Protoporphyrinogen IX <=> Protoporphyrin. Protoporphyrinogen IX + 3 Oxygen <=> Protoporphyrin + 3 Hydrogen peroxide (R03222, EC 1.3.3.4). Catalysed by protoporphyrinogen/coproporphyrinogen III oxidase: KFV12_10215.
(10) Protoporphyrin <=> Heme. Protoporphyrin + Fe2+ <=> Heme + 2 H+ (R00310, EC 4.98.1.1). Catalysed by protoporphyrin/coproporphyrin ferrochelatase: hemH (KFV12_10220).

Reaction sequence 10 (genes listed for only part of it)
(1) L-Aspartate <=> 4-Phospho-L-aspartate. Reaction R00480 (KFV12_06400, KFV12_07210), as in step 1 of reaction sequence 5.
(2) 4-Phospho-L-aspartate <=> L-Aspartate 4-semialdehyde. Reaction R02291 (KFV12_07215), as in step 2 of reaction sequence 5.
(3) L-Aspartate 4-semialdehyde <=> (2S,4S)-4-Hydroxy-2,3,4,5-tetrahydrodipicolinate. L-Aspartate 4-semialdehyde + Pyruvate <=> (2S,4S)-4-Hydroxy-2,3,4,5-tetrahydrodipicolinate + H2O (R10147, EC 4.3.3.7). Catalysed by 4-hydroxy-tetrahydrodipicolinate synthase: KFV12_07220.
(4) (2S,4S)-4-Hydroxy-2,3,4,5-tetrahydrodipicolinate <=> 2,3,4,5-Tetrahydrodipicolinate. 2,3,4,5-Tetrahydrodipicolinate + NAD+ + H2O <=> (2S,4S)-4-Hydroxy-2,3,4,5-tetrahydrodipicolinate + NADH + H+ (R04198, EC 1.17.1.8). Catalysed by 4-hydroxy-tetrahydrodipicolinate reductase: KFV12_07225. Alternatively: 2,3,4,5-Tetrahydrodipicolinate + NADP+ + H2O <=> (2S,4S)-4-Hydroxy-2,3,4,5-tetrahydrodipicolinate + NADPH + H+ (R04199, EC 1.17.1.8). Catalysed by 4-hydroxy-tetrahydrodipicolinate reductase: KFV12_07225.
(5) 2,3,4,5-Tetrahydrodipicolinate <=> LL-2,6-Diaminoheptanedioate. Reaction R07613.
(6) LL-2,6-Diaminoheptanedioate <=> meso-2,6-Diaminoheptanedioate. Reaction R02735.
(7) meso-2,6-Diaminoheptanedioate <=> L-Lysine. meso-2,6-Diaminoheptanedioate <=> L-Lysine + CO2 (R00451, EC 4.1.1.20). Catalysed by diaminopimelate decarboxylase: lysA (KFV12_07245).

Reaction sequence 11 (genes listed for only part of it)
(1) Acetyl-CoA + Oxaloacetate <=> Citrate. Citrate + CoA <=> Acetyl-CoA + H2O + Oxaloacetate (R00351, EC 2.3.3.1). Catalysed by citrate synthase: KFV12_09255.
(2) Citrate <=> cis-Aconitate. Citrate <=> cis-Aconitate + H2O (R01325, EC 4.2.1.3). Catalysed by aconitate hydratase: acnA (KFV12_06605).
(3) cis-Aconitate <=> Isocitrate. Isocitrate <=> cis-Aconitate + H2O (R01900, EC 4.2.1.3). Catalysed by aconitate hydratase: acnA.
(4) Isocitrate <=> Glyoxylate. Reaction R00479.
(5) Acetyl-CoA + Glyoxylate => (S)-Malate. Reaction R00472 or R00473 then R10612.
(6) (S)-Malate <=> Oxaloacetate. (S)-Malate + NAD+ <=> Oxaloacetate + NADH + H+ (R00342, EC 1.1.1.37). Catalysed by malate dehydrogenase: mdh (KFV12_09245).

Reaction sequence 12 (genes listed for only part of it)
(1) Ammonia <=> L-Glutamine. ATP + L-Glutamate + Ammonia <=> ADP + Orthophosphate + L-Glutamine (R00253, EC 6.3.1.2). Catalysed by glutamine synthetase: glnA (KFV12_06390).
(2) L-Glutamine <=> Carbamoyl phosphate. 2 ATP + L-Glutamine + HCO3- + H2O <=> 2 ADP + Orthophosphate + L-Glutamate + Carbamoyl phosphate (R00575, EC 6.3.5.5). Catalysed by carbamoyl-phosphate synthase large subunit: carB (KFV12_05415); carbamoyl-phosphate synthase small subunit: carA (KFV12_05410).
(3) Carbamoyl phosphate <=> L-Citrulline. Reaction R01398.
(4) L-Citrulline <=> N-(L-Arginino)succinate. ATP + L-Citrulline + L-Aspartate <=> AMP + Diphosphate + N-(L-Arginino)succinate (R01954, EC 6.3.4.5). Catalysed by argininosuccinate synthase: KFV12_04450.
(5) N-(L-Arginino)succinate <=> L-Arginine. N-(L-Arginino)succinate <=> Fumarate + L-Arginine (R01086, EC 4.3.2.1). Catalysed by argininosuccinate lyase: argH (KFV12_04445).
(6) L-Arginine <=> CO2 + Ammonia. Reaction R13308.

Reaction sequence 13 (genes listed for only part of it)
(1) D-Glucose 1-phosphate <=> ADP-glucose. ATP + D-Glucose 1-phosphate <=> Diphosphate + ADP-glucose (R00948, EC 2.7.7.27). Catalysed by glucose-1-phosphate adenylyltransferase: KFV12_05460, glgD (KFV12_05465).
(2) ADP-glucose <=> Amylose. ADP-glucose + Amylose <=> ADP + Amylose (R02421, EC 2.4.1.21). Catalysed by starch synthase: KFV12_05470.
(3) Amylose <=> Starch (R02110, EC 2.4.1.18). Catalysed by 1,4-alpha-glucan branching enzyme: glgB (KFV12_05455).
(4) Starch <=> Maltodextrin. Reaction R11261.
(5) Maltodextrin <=> 1-alpha-D-[(1->4)-alpha-D-Glucosyl](n-1)-alpha-D-glucopyranoside. Reaction R01824.
(6) 1-alpha-D-[(1->4)-alpha-D-Glucosyl](n-1)-alpha-D-glucopyranoside <=> alpha,alpha-Trehalose. Reaction R11256.

Further reactions
- trans,trans-Farnesyl diphosphate <=> Presqualene diphosphate. 2 trans,trans-Farnesyl diphosphate <=> Diphosphate + Presqualene diphosphate (R00702, EC 2.5.1.96). Catalysed by 4,4'-diapophytoene synthase: KFV12_00565.
- 15-cis-Phytoene <=> all-trans-Phytofluene. 15-cis-Phytoene + Acceptor <=> all-trans-Phytofluene + Reduced acceptor (R09692, EC 1.3.99.28, 1.3.99.29, 1.3.99.31). Catalysed by phytoene desaturase: crtI (KFV12_00560).
- all-trans-Phytofluene <=> all-trans-zeta-Carotene. all-trans-Phytofluene + Acceptor <=> all-trans-zeta-Carotene + Reduced acceptor (R04787, EC 1.3.99.28, 1.3.99.29, 1.3.99.31). Catalysed by phytoene desaturase: crtI.
- all-trans-zeta-Carotene <=> all-trans-Neurosporene. all-trans-zeta-Carotene + Reduced acceptor + Oxygen <=> all-trans-Neurosporene + 2 H2O + Acceptor (R04798, EC 1.3.99.26, 1.3.99.28, 1.3.99.31). Catalysed by phytoene desaturase: crtI.
- all-trans-Neurosporene <=> Lycopene. all-trans-Neurosporene + Reduced acceptor + Oxygen <=> Lycopene + Acceptor + 2 H2O (R04800, EC 1.3.99.26, 1.3.99.31). Catalysed by phytoene desaturase: crtI.
- Pyruvate <=> (S)-2-Acetolactate. (S)-2-Acetolactate + CO2 <=> 2 Pyruvate (R00226, EC 2.2.1.6). Catalysed by acetolactate synthase I/II/III large subunit: alsS (KFV12_00055).
- 2-Oxobutanoate <=> (S)-2-Aceto-2-hydroxybutanoate. Pyruvate + 2-Oxobutanoate <=> (S)-2-Aceto-2-hydroxybutanoate + CO2 (R08648, EC 2.2.1.6). Catalysed by acetolactate synthase I/II/III large subunit: alsS.
- (S)-3-Methyl-2-oxopentanoic acid <=> L-Isoleucine. L-Isoleucine + 2-Oxoglutarate <=> (S)-3-Methyl-2-oxopentanoic acid + L-Glutamate (R02199, EC 2.6.1.42). Catalysed by branched-chain amino acid aminotransferase: KFV12_12515.
- 3-(Imidazol-4-yl)-2-oxopropyl phosphate <=> L-Histidinol phosphate. L-Histidinol phosphate + 2-Oxoglutarate <=> 3-(Imidazol-4-yl)-2-oxopropyl phosphate + L-Glutamate (R03243, EC 2.6.1.9). Catalysed by histidinol-phosphate aminotransferase: hisC (KFV12_03735).
- 2-Phosphoglycolate <=> Glycolate. 2-Phosphoglycolate + H2O <=> Glycolate + Orthophosphate (R01334, EC 3.1.3.18). Catalysed by phosphoglycolate phosphatase: KFV12_03045, KFV12_11150, KFV12_12505.
- Hydrogen peroxide <=> Oxygen. 2 Hydrogen peroxide <=> Oxygen + 2 H2O (R00009, EC 1.11.1.6). Catalysed by catalase: KFV12_00940, KFV12_06455.
- Glycine <=> L-Serine. 5,10-Methylenetetrahydrofolate + Glycine + H2O <=> Tetrahydrofolate + L-Serine (R00945, EC 2.1.2.1). Catalysed by glycine hydroxymethyltransferase: KFV12_11750.
- Hydroxypyruvate <=> D-Glycerate. D-Glycerate + NAD+ <=> Hydroxypyruvate + NADH + H+ (R01388, EC 1.1.1.26). Catalysed by glyoxylate reductase: KFV12_04295.
- Glycine <=> Ammonia. Glycine + Tetrahydrofolate + NAD+ <=> 5,10-Methylenetetrahydrofolate + Ammonia + CO2 + NADH + H+ (R01221, EC 1.4.1.27). Catalysed by glycine cleavage system P protein (glycine dehydrogenase) subunit 1: gcvPA (KFV12_08175); glycine cleavage system P protein (glycine dehydrogenase) subunit 2: gcvPB (KFV12_08170); dihydrolipoyl dehydrogenase: lpdA (KFV12_02380), lpdA (KFV12_05100); glycine cleavage system T protein (aminomethyltransferase): gcvT (KFV12_08180); glycine cleavage system H protein: gcvH (KFV12_04190).
- 2-Methoxy-6-all-trans-polyprenyl-1,4-benzoquinol <=> 5-Methoxy-2-methyl-3-(all-trans-polyprenyl)benzene-1,4-diol. S-Adenosyl-L-methionine + 2-Methoxy-6-all-trans-polyprenyl-1,4-benzoquinol <=> S-Adenosyl-L-homocysteine + 5-Methoxy-2-methyl-3-(all-trans-polyprenyl)benzene-1,4-diol (R09737, EC 2.1.1.201). Catalysed by demethylmenaquinone methyltransferase / 2-methoxy-6-polyprenyl-1,4-benzoquinol methylase: KFV12_07715.
- Precorrin 2 <=> Sirohydrochlorin. Precorrin 2 + NAD+ <=> Sirohydrochlorin + NADH + H+ (R03947, EC 1.3.1.76). Catalysed by precorrin-2 dehydrogenase: KFV12_09125.
- L-Methionine <=> S-Adenosyl-L-methionine. Orthophosphate + Diphosphate + S-Adenosyl-L-methionine <=> ATP + L-Methionine + H2O (R00177, EC 2.5.1.6). Catalysed by S-adenosylmethionine synthetase: metK (KFV12_10065).
- Chorismate <=> Prephenate (R01715, EC 5.4.99.5). Catalysed by chorismate mutase: KFV12_08760; 3-deoxy-7-phosphoheptulonate synthase / chorismate mutase: KFV12_09505.
- Phenylpyruvate <=> L-Phenylalanine. L-Phenylalanine + 2-Oxoglutarate <=> Phenylpyruvate + L-Glutamate (R00694, EC 2.6.1.1, 2.6.1.9). Catalysed by aspartate aminotransferase: KFV12_07525; histidinol-phosphate aminotransferase: hisC.
- Fe-coproporphyrin III <=> Heme. Fe-coproporphyrin III + 2 S-Adenosyl-L-methionine <=> Heme + 2 CO2 + 2 5'-Deoxyadenosine + 2 L-Methionine (R12002, EC 1.3.98.6). Catalysed by AdoMet-dependent heme synthase: KFV12_10785.
- Fe-coproporphyrin III <=> Heme. Fe-coproporphyrin III + 2 Hydrogen peroxide <=> Heme + 2 CO2 + 4 H2O (R11522, EC 1.3.98.5). Catalysed by hydrogen peroxide-dependent heme synthase: KFV12_12410.
- Kanosamine 6-phosphate <=> Kanosamine. Kanosamine 6-phosphate + H2O <=> Kanosamine + Orthophosphate (R10547, EC 3.1.3.92). Catalysed by kanosamine-6-phosphate phosphatase: KFV12_01690.
- Presqualene diphosphate <=> 4,4'-Diapophytoene. Presqualene diphosphate <=> 4,4'-Diapophytoene + Diphosphate (R09793, EC 2.5.1.96). Catalysed by 4,4'-diapophytoene synthase: KFV12_00565.
- Glucosyl-4,4'-diaponeurosporenoate <=> Staphyloxanthin (R07656, EC 2.3.1.-). Catalysed by glycosyl-4,4'-diaponeurosporenoate acyltransferase: KFV12_00550.
- trans,trans-Farnesyl diphosphate <=> di-trans,poly-cis-Undecaprenyl diphosphate. trans,trans-Farnesyl diphosphate + 8 Isopentenyl diphosphate <=> di-trans,poly-cis-Undecaprenyl diphosphate + 8 Diphosphate (R06447, EC 2.5.1.31). Catalysed by undecaprenyl diphosphate synthase: KFV12_06040.
- trans,trans-Farnesyl diphosphate <=> all-trans-Hexaprenyl diphosphate. trans,trans-Farnesyl diphosphate + 3 Isopentenyl diphosphate <=> all-trans-Hexaprenyl diphosphate + 3 Diphosphate (R09245, EC 2.5.1.83). Catalysed by hexaprenyl diphosphate synthase small subunit: KFV12_07720; hexaprenyl diphosphate synthase large subunit: KFV12_07710.
- Acyl-carrier protein + Malonyl-CoA <=> Malonyl-[acyl-carrier protein]. Malonyl-CoA + Acyl-carrier protein <=> CoA + Malonyl-[acyl-carrier protein] (R01626, EC 2.3.1.39). Catalysed by [acyl-carrier-protein] S-malonyltransferase: fabD (KFV12_05875).
- Acetyl-CoA <=> Malonyl-CoA. ATP + Acetyl-CoA + HCO3- <=> ADP + Orthophosphate + Malonyl-CoA (R00742, EC 6.4.1.2). Catalysed by acetyl-CoA carboxylase, biotin carboxylase subunit: accC (KFV12_08135), accC (KFV12_10010); acetyl-CoA carboxylase carboxyl transferase subunit alpha: accA (KFV12_09275); acetyl-CoA carboxylase carboxyl transferase subunit beta: KFV12_09280; acetyl-CoA carboxylase biotin carboxyl carrier protein: accB (KFV12_08140).
- Acetaldehyde <=> Acetate. Acetaldehyde + NAD+ + H2O <=> Acetate + NADH + H+ (R00710, EC 1.2.1.3). Catalysed by aldehyde dehydrogenase (NAD+): KFV12_03205.
- Acetate <=> Acetyl-CoA. ATP + Acetate + CoA <=> AMP + Diphosphate + Acetyl-CoA (R00235, EC 6.2.1.1). Catalysed by acetyl-CoA synthetase: acsA (KFV12_09480).
- Malonyl-CoA <=> Dodecanoyl-[acyl-carrier protein]. Malonyl-CoA + Acetyl-CoA <=> Dodecanoyl-[acyl-carrier protein] (R11671). Catalysed by 3-oxoacyl-[acyl-carrier protein] reductase: KFV12_03350, fabG (KFV12_05485), KFV12_05560, fabG (KFV12_05880), KFV12_06175; enoyl-[acyl-carrier protein] reductase I: fabI (KFV12_04660); [acyl-carrier-protein] S-malonyltransferase: fabD.
- L-Aspartate <=> Oxaloacetate. L-Aspartate + 2-Oxoglutarate <=> Oxaloacetate + L-Glutamate (R00355, EC 2.6.1.1). Catalysed by aspartate aminotransferase: KFV12_07525.
- Oxaloacetate <=> Phosphoenolpyruvate. ATP + Oxaloacetate <=> ADP + Phosphoenolpyruvate + CO2 (R00341, EC 4.1.1.49). Catalysed by phosphoenolpyruvate carboxykinase (ATP): pckA (KFV12_10070).
- Pyruvate <=> Phosphoenolpyruvate. ATP + Pyruvate <=> ADP + Phosphoenolpyruvate (R00200, EC 2.7.1.40). Catalysed by pyruvate kinase: pyk (KFV12_09265).
- Pyruvate <=> Acetyl-CoA. Pyruvate + CoA + NAD+ <=> Acetyl-CoA + CO2 + NADH + H+ (R00209, EC 1.2.1.104). Catalysed by pyruvate dehydrogenase E1 component subunit alpha: pdhA (KFV12_05085); pyruvate dehydrogenase E1 component subunit beta: KFV12_05090; dihydrolipoyl dehydrogenase: lpdA; pyruvate dehydrogenase E2 component (dihydrolipoyllysine-residue acetyltransferase): KFV12_02395, KFV12_05095.

Name of this pathway: Biosynthesis of secondary metabolites - Macrococcus epidermidis
KEGG pathway mepi01110
Class: Pathway map
